Lactobacillus salivarius strain KLW005 (Tjmoutinho/Lactobacillus): Glycerolipid metabolism
Organism: Ligilactobacillus salivarius
3 reactions and 4 genes.
The model file names no subsystems; reactions are grouped by the subsystem or pathway that their identifiers have in BiGG, VMH, KEGG or MetaCyc, so a group may be only a fragment of its pathway.

reaction | equation | compartment | EC | gene rule | PMID
rxn00762_c: glycerol:NAD+ 2-oxidoreductase | NAD + Glycerol <-> NADH + H+ + Glycerone | cytosol | 1.1.1.6 | 1624_.SBML_DOT__peg_._2013 or 1624_.SBML_DOT__peg_._2013 | -
rxn00615_c: ATP:glycerol 3-phosphotransferase | ATP + Glycerol <-> ADP + H+ + Glycerol-3-phosphate | cytosol | 2.7.1.30 | 1624_.SBML_DOT__peg_._1025 | -
rxn00763_c: Glycerol:NAD+ oxidoreductase | NAD + Glycerol <-> NADH + H+ + D-Glyceraldehyde | cytosol | 1.1.1.-, 1.1.1.1, 1.1.1.21 | 1624_.SBML_DOT__peg_._1122 or 1624_.SBML_DOT__peg_._314 | -

Genes: 1624_.SBML_DOT__peg_._2013, 1624_.SBML_DOT__peg_._1025, 1624_.SBML_DOT__peg_._1122, 1624_.SBML_DOT__peg_._314